Cardiolipin Biosynthesis CL(i-15:0/i-16:0/i-18:0/i-21:0) (PW545867)

Organism: Mus musculus
Category: Metabolic
Propagated by homology from PW466186

Description:
Cardiolipin (CL) is an important component of the inner mitochondrial membrane where it constitutes about 20% of the total lipid composition. It is essential for the optimal function of numerous enzymes that are involved in mitochondrial energy metabolism (Wikipedia). Cardiolipin biosynthesis occurs mainly in the mitochondria, but there also exists an alternative synthesis route for CDP-diacylglycerol that takes place in the endoplasmic reticulum. This second route may supplement this pathway. All membrane-localized enzymes are coloured dark green in the image. First, dihydroxyacetone phosphate (or glycerone phosphate) from glycolysis is used by the cytosolic enzyme glycerol-3-phosphate dehydrogenase [NAD(+)] to synthesize sn-glycerol 3-phosphate. Second, the mitochondrial outer membrane enzyme glycerol-3-phosphate acyltransferase esterifies an acyl-group to the sn-1 position of sn-glycerol 3-phosphate to form 1-acyl-sn-glycerol 3-phosphate (lysophosphatidic acid or LPA). Third, the enzyme 1-acyl-sn-glycerol-3-phosphate acyltransferase converts LPA into phosphatidic acid (PA or 1,2-diacyl-sn-glycerol 3-phosphate) by esterifying an acyl-group to the sn-2 position of the glycerol backbone. PA is then transferred to the inner mitochondrial membrane to continue cardiolipin synthesis. Fourth, magnesium-dependent phosphatidate cytidylyltransferase catalyzes the conversion of PA into CDP-diacylglycerol. Fifth, CDP-diacylglycerol--glycerol-3-phosphate 3-phosphatidyltransferase synthesizes phosphatidylglycerophosphate (PGP). Sixth, phosphatidylglycerophosphatase and protein-tyrosine phosphatase dephosphorylates PGP to form phosphatidylglycerol (PG). Last, cardiolipin synthase catalyzes the synthesis of cardiolipin by transferring a phosphatidyl group from a second CDP-diacylglycerol to PG. It requires a divalent metal cation cofactor.

Reactions among these elements:
1. Dihydroxyacetone phosphate + NADH => Glycerol 3-phosphate + NAD; catalyst: Glycerol-3-phosphate dehydrogenase [NAD(+)], cytoplasmic (Gpd1)
2. Isopentadecanoyl-CoA + Glycerol 3-phosphate => Coenzyme A + LysoPA(i-15:0/0:0); catalyst: Glycerol-3-phosphate acyltransferase

Proteins:
Glycerol-3-phosphate dehydrogenase [NAD(+)], cytoplasmic (Gpd1, P13707); Glycerol-3-phosphate dehydrogenase [NAD(+)], cytoplasmic (Gpd1, Q5DTS5); 1-Acyl-sn-glycerol-3-phosphate acyltransferase epsilon (Agpat5, Q9D1E8); 1-acyl-sn-glycerol-3-phosphate acyltransferase epsilon (Agpat5, Q8CGN6); Phosphatidate cytidylyltransferase 2 (Cds2, Q99L43); Phosphatidate cytidylyltransferase 2 (Cds2, Q6NSU1); CDP-diacylglycerol--glycerol-3-phosphate 3-phosphatidyltransferase, mitochondrial (Pgs1, Q8BHF7); CDP-diacylglycerol--glycerol-3-phosphate 3-phosphatidyltransferase, mitochondrial (Pgs1, Q8R4R7); Phosphatidylglycerophosphatase and protein-tyrosine phosphatase 1 (Ptpmt1, Q66GT5); Phosphatidylglycerophosphatase and protein-tyrosine phosphatase 1 (Ptpmt1, Q9D622); Glycerol-3-phosphate acyltransferase; Cardiolipin synthase

Genes in the diagram:
Gpam, Crls1

Metabolites:
CDP-DG(i-15:0/i-16:0); CDP-DG(i-18:0/i-21:0); Coenzyme A; Cytidine monophosphate; Cytidine triphosphate; Dihydroxyacetone phosphate; Glycerol 3-phosphate; Hydrogen Ion; Isohexadecanoyl-CoA; Isopentadecanoyl-CoA; LysoPA(i-15:0/0:0); NAD; NADH; PG(16:0/16:0); Phosphate; Pyrophosphate; Water